Pentose phosphate pathway in Gardnerella vaginalis ATCC 14019
Subsystem of 525284.18 (emmamglass/PATHGENN), a genome-scale metabolic model of Gardnerella vaginalis ATCC 14019. It holds 16 reactions and 21 genes.
The model file names no subsystems; reactions are grouped by the subsystem or pathway that their identifiers have in BiGG, VMH, KEGG or MetaCyc, so a group may be only a fragment of its pathway.
Identifiers like gvg:HMPREF0421_21326 are KEGG genes, often of other species, which seem to stand in for this genome's matching genes.

- NADP + beta-D-Glucose 6-phosphate <-> NADPH + 6-phospho-D-glucono-1-5-lactone + H+ in the cytosol. 6-phosphoglucose dehydrogenase (EC 1.1.1.49), encoded by gvg:HMPREF0421_21326.
- H2O + 6-phospho-D-glucono-1-5-lactone <-> H+ + 6-Phospho-D-gluconate in the cytosol. 6-Phosphogluconolactonase (EC 3.1.1.31), encoded by gvg:HMPREF0421_21328.
- GLCN + ATP <-> 6-Phospho-D-gluconate + ADP + H+ in the cytosol. Gluconokinase (EC 2.7.1.12), encoded by gvg:HMPREF0421_20297.
- NADP + 6-Phospho-D-gluconate <-> D-Ribulose5-phosphate + NADPH + CO2 in the cytosol. Phosphogluconate Dehydrogenase (Decarboxylating) (EC 1.1.1.351, 1.1.1.44), encoded by gvg:HMPREF0421_20299 or snu:SPNA45_01674 or gvg:HMPREF0421_21329.
- ribose-5-phosphate <-> D-Ribulose5-phosphate in the cytosol. 5-phosphoribose isomerase (EC 5.3.1.6), encoded by gvg:HMPREF0421_20386.
- D-Ribulose5-phosphate <-> D-Xylulose5-phosphate in the cytosol. Erythrose-4-Phosphate Epimerase (EC 5.1.3.1), encoded by gvg:HMPREF0421_20813.
- D-Xylulose5-phosphate + alpha-D-Ribose 5-phosphate <-> Sedoheptulose7-phosphate + Glyceraldehyde3-phosphate in the cytosol. Transketolase (EC 2.2.1.1), encoded by gvg:HMPREF0421_20791.
- D-Xylulose5-phosphate + D-Erythrose4-phosphate <-> Glyceraldehyde3-phosphate + 6-O-phosphonato-beta-D-fructofuranose in the cytosol. D-Fructose 6-phosphate:D-glyceraldehyde-3-phosphate glycolaldehyde transferase (EC 2.2.1.1), encoded by gvg:HMPREF0421_20791.
- Glyceraldehyde3-phosphate + Sedoheptulose7-phosphate <-> D-fructose-6-phosphate + D-Erythrose4-phosphate in the cytosol. Transaldolase (EC 2.2.1.2), encoded by gvg:HMPREF0421_20790.
- D-arabino-6-Phospho-hex-3-ulose <-> 6-O-phosphonato-beta-D-fructofuranose in the cytosol. D-Arabino-Hex-3-Ulose-6-Phosphate Isomerase (EC 5.3.1.27), encoded by gvg:HMPREF0421_21239.
- Phosphate + D-Xylulose5-phosphate -> H2O + Glyceraldehyde3-phosphate + Acetylphosphate in the cytosol. D-Xylulose 5-Phosphate D-Glyceraldehyde-3-Phosphate-Lyase (Adding Phosphate; Acetyl-Phosphate-Forming) (EC 4.1.2.22, 4.1.2.9), encoded by gvg:HMPREF0421_20576.
- Ribose 1-phosphate <-> alpha-D-Ribose 5-phosphate in the cytosol. Phosphoglucomutase (EC 5.4.2.2, 5.4.2.7), encoded by gvg:HMPREF0421_20388 or jaz:YQ44_22100 or stur:STURON_00823.
- deoxyribose-1-phosphate <-> deoxyribose-5-phosphate in the cytosol. 2-Deoxy-D-ribose 1-phosphate 1,5-phosphomutase (EC 5.4.2.7), encoded by jaz:YQ44_22100.
- ADP + H+ + deoxyribose-5-phosphate <-> Thyminose + ATP in the cytosol. Deoxyribokinase (EC 2.7.1.15), encoded by phau:PH4a_17015 or mbj:KQ51_01759 or gvg:HMPREF0421_21161 or gvg:HMPREF0421_20202.
- D-Ribose + ATP <-> ADP + H+ + ribose-5-phosphate in the cytosol. Ribokinase (EC 2.7.1.15), encoded by phau:PH4a_17015 or mbj:KQ51_01759 or gvg:HMPREF0421_21161 or gvg:HMPREF0421_20202.
- ATP + ribose-5-phosphate <-> AMP + H+ + PRPP in the cytosol. 5-phosphoribose pyrophosphorylase (EC 2.7.6.1), encoded by gvg:HMPREF0421_21160 or gvg:HMPREF0421_20861.

Genes: gvg:HMPREF0421_21326, gvg:HMPREF0421_20388, jaz:YQ44_22100, stur:STURON_00823, gvg:HMPREF0421_20297, gvg:HMPREF0421_20299, snu:SPNA45_01674, gvg:HMPREF0421_21329, gvg:HMPREF0421_20386, phau:PH4a_17015, mbj:KQ51_01759, gvg:HMPREF0421_21161, gvg:HMPREF0421_20202, gvg:HMPREF0421_21239, gvg:HMPREF0421_20813, gvg:HMPREF0421_21328, gvg:HMPREF0421_21160, gvg:HMPREF0421_20861, gvg:HMPREF0421_20791, gvg:HMPREF0421_20576, gvg:HMPREF0421_20790